One subsystem of SRR9205875.asm1 (Gibbons-Lab/2021_microbiome_course_data), a genome-scale metabolic model of an organism or community that the file does not name: 192 reactions and 131 genes (part 2 of 2).
The model file names no subsystems; reactions are grouped by the subsystem or pathway that their identifiers have in BiGG, VMH, KEGG or MetaCyc, so a group may be only a fragment of its pathway.

98. L leucine reversible transport via proton symport
   H+ [extracellular space] + L-Leucine [extracellular space] → H+ [cytosol] + L-Leucine [cytosol]
   Genes: k141_1417_2 or k141_602_1

99. Laminoribiose transport via ABC-transporter
   ATP [cytosol] + H2O [cytosol] + Laminaribiose [extracellular space] → ADP [cytosol] + H+ [cytosol] + Laminaribiose [cytosol] + Phosphate [cytosol]
   Genes: k141_111_2

100. Tripeptide transport
   ATP [cytosol] + H2O [cytosol] + Lysine-glutamine-glycine tripeptide [extracellular space] → ADP [cytosol] + H+ [cytosol] + Lysine-glutamine-glycine tripeptide [cytosol] + Phosphate [cytosol]
   Genes: k141_879_8

101. MALTHPabc
   ATP [cytosol] + H2O [cytosol] + Maltoheptaose [extracellular space] → ADP [cytosol] + H+ [cytosol] + Maltoheptaose [cytosol] + Phosphate [cytosol]
   Genes: k141_433_1 and k141_865_2

102. Maltohexaose transport via ABC system
   ATP [cytosol] + H2O [cytosol] + Maltohexaose [extracellular space] → ADP [cytosol] + H+ [cytosol] + Maltohexaose [cytosol] + Phosphate [cytosol]
   Genes: k141_254_3 and k141_433_1 and k141_631_2

103. Maltotriose transport via ABC system, EC 3.6.3
   ATP [cytosol] + H2O [cytosol] + Maltotriose [extracellular space] → ADP [cytosol] + H+ [cytosol] + Maltotriose [cytosol] + Phosphate [cytosol]
   Genes: k141_111_2 or (k141_254_3 and k141_433_1 and k141_631_2)

104. Maltose transport via ABC system, EC 3.6.3.19
   ATP [cytosol] + H2O [cytosol] + Maltose [extracellular space] → ADP [cytosol] + H+ [cytosol] + Maltose [cytosol] + Phosphate [cytosol]
   Genes: k141_111_2 or k141_433_1 or (k141_111_2 and k141_1434_3) or (k141_1434_3 and k141_254_3) or (k141_254_3 and k141_631_2) or (k141_254_3 and k141_865_2) or (k141_433_1 and k141_865_2) or (k141_75_2 and k141_965_1) or (k141_865_2 and k141_869_3) or (k141_1434_3 and k141_433_1 and k141_822_1 and k141_869_1)

105. D-Malate transport (transport mechanism unknown - evidence from biolog data)
   D-Malate [extracellular space] ⇌ D-Malate [cytosol]

106. Malate HNa lactate antiporter
   2 H+ [extracellular space] + L-Lactate [cytosol] + L-Malate [extracellular space] + Sodium [cytosol] → 2 H+ [cytosol] + L-Lactate [extracellular space] + L-Malate [cytosol] + Sodium [extracellular space]
   Genes: k141_1455_22

107. L malate reversible transport via proton symport
   H+ [extracellular space] + L-Malate [extracellular space] → H+ [cytosol] + L-Malate [cytosol]
   Genes: k141_55_4

108. Mannobiose transport via ABC transporter
   ATP [cytosol] + H2O [cytosol] + Mannobiose (beta-1,4) [extracellular space] → ADP [cytosol] + H+ [cytosol] + Mannobiose (beta-1,4) [cytosol] + Phosphate [cytosol]
   Genes: k141_1360_1 and k141_1428_1 and k141_417_2

109. Mannotriose transport via ABC transporter
   ATP [cytosol] + H2O [cytosol] + Mannotriose (beta-1,4) [extracellular space] → ADP [cytosol] + H+ [cytosol] + Mannotriose (beta-1,4) [cytosol] + Phosphate [cytosol]
   Genes: k141_1360_1 and k141_1428_1 and k141_417_2

110. Mannotetraose transport via ABC transporter
   ATP [cytosol] + H2O [cytosol] + Mannotetraose [extracellular space] → ADP [cytosol] + H+ [cytosol] + Mannotetraose [cytosol] + Phosphate [cytosol]
   Genes: k141_1360_1 and k141_1428_1 and k141_417_2

111. D-mannose transport via PEP:Pyr PTS
   D-Mannose [extracellular space] + Phosphoenolpyruvate [cytosol] → D-Mannose 6-phosphate [cytosol] + Pyruvate [cytosol]
   Genes: k141_882_1

112. Melibiose transport via ABC system (import)
   ATP [cytosol] + H2O [cytosol] + Melibiose [extracellular space] → ADP [cytosol] + H+ [cytosol] + Melibiose [cytosol] + Phosphate [cytosol]
   Genes: k141_111_2

113. L-Methionine S-oxide transport via ABC system
   ATP [cytosol] + H2O [cytosol] + L-Methionine Sulfoxide [extracellular space] → ADP [cytosol] + H+ [cytosol] + L-Methionine Sulfoxide [cytosol] + Phosphate [cytosol]
   Genes: k141_260_1

114. L-Methionine R-oxide transport via ABC system
   ATP [cytosol] + H2O [cytosol] + L-methionine-R-sulfoxide [extracellular space] → ADP [cytosol] + H+ [cytosol] + L-methionine-R-sulfoxide [cytosol] + Phosphate [cytosol]
   Genes: k141_260_1

115. L methionine R oxide transport via ABC system
   ATP [cytosol] + H2O [cytosol] + L methionine R oxide [extracellular space] → ADP [cytosol] + H+ [cytosol] + L methionine R oxide [cytosol] + Phosphate [cytosol]
   Genes: (k141_260_2 and k141_877_36) or (k141_1027_2 and k141_157_2 and k141_495_2)

116. L methionine S oxide transport via ABC system
   ATP [cytosol] + H2O [cytosol] + L Methionine S oxide [extracellular space] → ADP [cytosol] + H+ [cytosol] + L Methionine S oxide [cytosol] + Phosphate [cytosol]
   Genes: (k141_260_2 and k141_877_36) or (k141_1027_2 and k141_157_2 and k141_495_2)

117. L-methionine transport via ABC system
   ATP [cytosol] + H2O [cytosol] + L-Methionine [extracellular space] → ADP [cytosol] + H+ [cytosol] + L-Methionine [cytosol] + Phosphate [cytosol]
   Genes: k141_1027_2 or k141_260_2 or k141_439_2 or k141_515_8 or (k141_260_1 and k141_260_2) or (k141_260_2 and k141_877_36) or (k141_1027_2 and k141_157_2 and k141_495_2)

118. Mannitol transport via PEP:Pyr PTS
   D-Mannitol [extracellular space] + Phosphoenolpyruvate [cytosol] → D-Mannitol 1-phosphate [cytosol] + Pyruvate [cytosol]
   Genes: k141_882_1

119. Methanesulfonate transport via ABC system
   ATP [cytosol] + H2O [cytosol] + Methanesulfonate [extracellular space] → ADP [cytosol] + H+ [cytosol] + Methanesulfonate [cytosol] + Phosphate [cytosol]
   Genes: k141_301_2

120. NADH: quinone oxidoreductas, NQR-type
   4 H+ [cytosol] + Sodium [cytosol] + NADH [cytosol] + Ubiquinone-8 [cytosol] → 3 H+ [periplasm] + Sodium [periplasm] + NAD+ [cytosol] + Ubiquinol-8 [cytosol]
   Genes: k141_648_20 and k141_648_22 and k141_648_23 and k141_648_24

121. Potassium/sodium symport system (periplasm)
   Potassium [periplasm] + Sodium [periplasm] → Potassium [cytosol] + Sodium [cytosol]
   Genes: k141_53_21

122. Potassium transport via uniport (facilitated diffusion)
   Potassium [extracellular space] ⇌ Potassium [cytosol]
   Genes: k141_35_3

123. NAKtr
   Potassium [cytosol] + Sodium [extracellular space] → Potassium [extracellular space] + Sodium [cytosol]
   Genes: k141_1253_49

124. Potassium ABC transporter, EC 3.6.3.10, 3.6.3.12
   ATP [cytosol] + H2O [cytosol] + Potassium [extracellular space] → ADP [cytosol] + H+ [cytosol] + Potassium [cytosol] + Phosphate [cytosol]
   Genes: k141_442_16 or k141_523_50 or k141_523_51 or (k141_523_50 and k141_523_51 and k141_523_52)

125. Ammonium transport out via K+ antiport
   Potassium [cytosol] + Ammonium [extracellular space] → Potassium [extracellular space] + Ammonium [cytosol]
   Genes: k141_1387_3

126. Sodium proton antiporter (H:NA is 2)
   2 H+ [extracellular space] + Sodium [cytosol] → 2 H+ [cytosol] + Sodium [extracellular space]
   Genes: k141_1549_153 or k141_386_117 or (k141_1455_22 and k141_386_117) or (k141_1549_153 and k141_1549_154)

127. Ammonia ireversible transport (periplasm)
   H+ [periplasm] + Ammonium [periplasm] → H+ [cytosol] + Ammonium [cytosol]
   Genes: k141_1337_54

128. Nickel transport via ABC system, EC 3.6.3.24
   ATP [cytosol] + H2O [cytosol] + Nickel [extracellular space] → ADP [cytosol] + H+ [cytosol] + Nickel [cytosol] + Phosphate [cytosol]
   Genes: k141_260_2 or k141_507_1

129. OXAt_1
   Oxalate [extracellular space] ⇌ Oxalate [cytosol]

130. L phenylalanine reversible transport via proton symport
   H+ [extracellular space] + L-Phenylalanine [extracellular space] → H+ [cytosol] + L-Phenylalanine [cytosol]
   Genes: k141_1221_4 or k141_447_2

131. PIMEtr
   Pimelate [extracellular space] → Pimelate [cytosol]

132. Phosphate transport via ABC system, EC 3.6.3.27
   ATP [cytosol] + H2O [cytosol] + Phosphate [extracellular space] → ADP [cytosol] + H+ [cytosol] + 2 Phosphate [cytosol]
   Genes: k141_1352_2 or (k141_1000_1 and k141_1352_2)

133. Phosphate transport in/out via three Na+ symporter
   3 Sodium [extracellular space] + Phosphate [extracellular space] → 3 Sodium [cytosol] + Phosphate [cytosol]
   Genes: k141_1270_42

134. Inorganic diphosphatase (sodium translocation)
   H2O [cytosol] + Sodium [cytosol] + Diphosphate [cytosol] → H+ [cytosol] + Sodium [extracellular space] + 2 Phosphate [cytosol]
   Genes: k141_386_22

135. Propanoyl phosphate transport (transport mechanism unknown - evidence from biolog data)
   Propanoyl phosphate [extracellular space] ⇌ Propanoyl phosphate [cytosol]

136. Diphosphate transport in via ABC system
   ATP [cytosol] + H2O [cytosol] + Diphosphate [extracellular space] → ADP [cytosol] + H+ [cytosol] + Phosphate [cytosol] + Diphosphate [cytosol]
   Genes: k141_1352_2

137. Tripeptide Opp3 transport
   ATP [cytosol] + H2O [cytosol] + Proline-histidine-glutamine tripeptide [extracellular space] → ADP [cytosol] + H+ [cytosol] + Phosphate [cytosol] + Proline-histidine-glutamine tripeptide [cytosol]
   Genes: k141_1360_1 and k141_1428_1 and k141_408_3

138. L-proline transport via ABC system
   ATP [cytosol] + H2O [cytosol] + L-Proline [extracellular space] → ADP [cytosol] + H+ [cytosol] + Phosphate [cytosol] + L-Proline [cytosol]
   Genes: k141_1027_2 or k141_194_17 or k141_196_3 or k141_439_2 or k141_515_8

139. Putrescine transport via ABC system, EC 3.6.3.31
   ATP [cytosol] + H2O [cytosol] + Putrescine [extracellular space] → ADP [cytosol] + H+ [cytosol] + Phosphate [cytosol] + Putrescine [cytosol]
   Genes: k141_1360_1 or k141_877_37 or (k141_877_36 and k141_877_37) or (k141_877_34 and k141_877_35 and k141_877_37) or (k141_877_35 and k141_877_36 and k141_877_37) or (k141_877_34 and k141_877_35 and k141_877_36 and k141_877_37)

140. Agmatine/putrescine antiporter (periplasm)
   Agmatine [periplasm] + Putrescine [cytosol] ⇌ Agmatine [cytosol] + Putrescine [periplasm]
   Genes: k141_1221_4

141. Riboflavin transport in via proton symport
   H+ [extracellular space] + Riboflavin C17H20N4O6 [extracellular space] → H+ [cytosol] + Riboflavin C17H20N4O6 [cytosol]
   Genes: k141_196_3 and k141_604_1

142. L-rhamnose transport (ATP-dependent)
   ATP [cytosol] + H2O [cytosol] + L-Rhamnose [extracellular space] → ADP [cytosol] + H+ [cytosol] + Phosphate [cytosol] + L-Rhamnose [cytosol]
   Genes: k141_1428_1

143. SALCt
   Salicylate [extracellular space] ⇌ Salicylate [cytosol]

144. Tripeptide transport
   ATP [cytosol] + H2O [cytosol] + Serine-glutamine-glycine tripeptide [extracellular space] → ADP [cytosol] + H+ [cytosol] + Phosphate [cytosol] + Serine-glutamine-glycine tripeptide [cytosol]
   Genes: k141_879_8 or (k141_1360_1 and k141_1428_1 and k141_408_3)

145. L-serine transport via ABC system (periplasm)
   ATP [cytosol] + H2O [cytosol] + L-Serine [periplasm] → ADP [cytosol] + H+ [cytosol] + Phosphate [cytosol] + L-Serine [cytosol]
   Genes: k141_1111_3 and k141_1609_1 and k141_386_18

146. L serine reversible transport via proton symport
   H+ [extracellular space] + L-Serine [extracellular space] → H+ [cytosol] + L-Serine [cytosol]
   Genes: k141_1221_4 or k141_447_2

147. SKMt2
   H+ [extracellular space] + Shikimate [extracellular space] → H+ [cytosol] + Shikimate [cytosol]
   Genes: k141_784_1

148. Siderophore Mediated Iron Acquisition: Staphyloferrin B transport via ABC
   ATP [cytosol] + H2O [cytosol] + Iron bound extracellular staphyloferrin A [extracellular space] → ADP [cytosol] + Fe2+ [cytosol] + H+ [cytosol] + Phosphate [cytosol] + Staphyloferrin A [cytosol]
   Genes: k141_404_80

149. Siderophore Mediated Iron Acquisition: Staphyloferrin A export
   ATP [cytosol] + H2O [cytosol] + Staphyloferrin A [cytosol] → ADP [cytosol] + H+ [cytosol] + Phosphate [cytosol] + Staphyloferrin A [extracellular space]
   Genes: k141_404_80

150. Sulfate transport in via proton symport
   H+ [extracellular space] + Sulfate [extracellular space] → H+ [cytosol] + Sulfate [cytosol]
   Genes: k141_1325_13

151. Spermidine transport via ABC system, EC 3.6.3.31
   ATP [cytosol] + H2O [cytosol] + Spermidine [extracellular space] → ADP [cytosol] + H+ [cytosol] + Phosphate [cytosol] + Spermidine [cytosol]
   Genes: k141_877_35 or k141_877_37 or (k141_877_36 and k141_877_37) or (k141_877_34 and k141_877_35 and k141_877_37) or (k141_877_35 and k141_877_36 and k141_877_37)

152. Sucrose transport via PEP:Pyr PTS
   Phosphoenolpyruvate [cytosol] + Sucrose [extracellular space] → Pyruvate [cytosol] + Sucrose 6-phosphate [cytosol]
   Genes: k141_882_1 or (k141_882_1 and k141_921_1)

153. Sulfate transport via ABC system, EC 3.6.3.25
   ATP [cytosol] + H2O [cytosol] + Sulfate [extracellular space] → ADP [cytosol] + H+ [cytosol] + Phosphate [cytosol] + Sulfate [cytosol]
   Genes: k141_1250_1 or k141_1325_13 or k141_194_17 or k141_433_1 or (k141_1434_3 and k141_433_1)

154. Sulfur diffusion
   Sulfur [extracellular space] ⇌ Sulfur [cytosol]
   Genes: none (spontaneous)

155. Taurine transport via ABC system, EC 3.6.3.36
   ATP [cytosol] + H2O [cytosol] + Taurine [extracellular space] → ADP [cytosol] + H+ [cytosol] + Phosphate [cytosol] + Taurine [cytosol]
   Genes: k141_1297_1 or k141_301_2

156. Thiamine transport via ABC system
   ATP [cytosol] + H2O [cytosol] + Thiamin [extracellular space] → ADP [cytosol] + H+ [cytosol] + Phosphate [cytosol] + Thiamin [cytosol]
   Genes: k141_196_3 or k141_258_136

157. L threonine reversible transport via proton symport
   H+ [extracellular space] + L-Threonine [extracellular space] → H+ [cytosol] + L-Threonine [cytosol]
   Genes: k141_1337_58 or k141_447_2

158. Trehalose  transport via ABC system
   ATP [cytosol] + H2O [cytosol] + Trehalose [extracellular space] → ADP [cytosol] + H+ [cytosol] + Phosphate [cytosol] + Trehalose [cytosol]
   Genes: k141_111_2 or (k141_433_1 and k141_865_2)

159. Trehalose transport via PEP:Pyr PTS, EC 2.7.1.69
   Phosphoenolpyruvate [cytosol] + Trehalose [extracellular space] → Pyruvate [cytosol] + Alpha,alpha'-Trehalose 6-phosphate [cytosol]
   Genes: k141_882_1 or (k141_882_1 and k141_921_1)

160. L tryptophan reversible transport via proton symport
   H+ [extracellular space] + L-Tryptophan [extracellular space] → H+ [cytosol] + L-Tryptophan [cytosol]
   Genes: k141_1221_4 or k141_447_2

161. Thiosulfate transport via ABC system, EC 3.6.3.25
   ATP [cytosol] + H2O [cytosol] + Thiosulfate [extracellular space] → ADP [cytosol] + H+ [cytosol] + Phosphate [cytosol] + Thiosulfate [cytosol]
   Genes: k141_1250_1

162. L tyrosine reversible transport via proton symport
   H+ [extracellular space] + L-Tyrosine [extracellular space] → H+ [cytosol] + L-Tyrosine [cytosol]
   Genes: k141_1221_4 or k141_447_2

163. Urate permease
   H+ [extracellular space] + Urate [extracellular space] → H+ [cytosol] + Urate [cytosol]
   Genes: k141_648_79

164. Uracil transport in via proton symport
   H+ [extracellular space] + Uracil [extracellular space] → H+ [cytosol] + Uracil [cytosol]
   Genes: k141_1618_2

165. L-valine transport via ABC system
   ATP [cytosol] + H2O [cytosol] + L-Valine [extracellular space] → ADP [cytosol] + H+ [cytosol] + Phosphate [cytosol] + L-Valine [cytosol]
   Genes: k141_1027_2 or k141_439_2 or k141_515_8 or (k141_1111_3 and k141_1609_1 and k141_194_15)

166. L valine reversible transport via proton symport
   H+ [extracellular space] + L-Valine [extracellular space] → H+ [cytosol] + L-Valine [cytosol]
   Genes: k141_1417_2 or k141_602_1

167. Xanthine transport in via proton symport
   H+ [extracellular space] + Xanthine [extracellular space] → H+ [cytosol] + Xanthine [cytosol]
   Genes: k141_648_79 or k141_955_1

168. Xylotriose ABC transport
   ATP [cytosol] + H2O [cytosol] + Xylotriose [extracellular space] → ADP [cytosol] + H+ [cytosol] + Phosphate [cytosol] + Xylotriose [cytosol]

169. Oligo-xylan ABC transport
   ATP [cytosol] + H2O [cytosol] + Xylan (4 backbone units, 1 glcur side chain) [extracellular space] → ADP [cytosol] + H+ [cytosol] + Phosphate [cytosol] + Xylan (4 backbone units, 1 glcur side chain) [cytosol]
   Genes: k141_1428_1

170. Xylobiose ABC transport
   ATP [cytosol] + H2O [cytosol] + Xylobiose [extracellular space] → ADP [cytosol] + H+ [cytosol] + Phosphate [cytosol] + Xylobiose [cytosol]

171. D-xylose transport via ABC system
   ATP [cytosol] + H2O [cytosol] + D-Xylose [extracellular space] → ADP [cytosol] + H+ [cytosol] + Phosphate [cytosol] + D-Xylose [cytosol]
   Genes: k141_1428_1 or (k141_1502_4 and k141_34_2)

172. D-xylose transport in via proton symport
   H+ [extracellular space] + D-Xylose [extracellular space] → H+ [cytosol] + D-Xylose [cytosol]
   Genes: k141_288_22 or k141_425_2

173. Zinc transport via ABC system, EC 3.6.3.5
   ATP [cytosol] + H2O [cytosol] + Zinc [extracellular space] → ADP [cytosol] + H+ [cytosol] + Phosphate [cytosol] + Zinc [cytosol]
   Genes: k141_214_42 or k141_343_5 or (k141_214_42 and k141_65_32) or (k141_404_129 and k141_452_1)

174. Facilitated diffusion
   Folate [extracellular space] → Folate [cytosol]
   Genes: k141_196_3 and k141_604_1

175. Acetoin transport via ABC system
   R Acetoin [extracellular space] + ATP [cytosol] + H2O [cytosol] → R Acetoin [cytosol] + ADP [cytosol] + H+ [cytosol] + Phosphate [cytosol]
   Genes: k141_404_133 or (k141_1177_6 and k141_1337_18 and k141_1532_1)

176. Acetoin efflux  via ABC system
   R Acetoin [cytosol] + ATP [cytosol] + H2O [cytosol] → R Acetoin [extracellular space] + ADP [cytosol] + H+ [cytosol] + Phosphate [cytosol]
   Genes: k141_1177_6 and k141_1337_18 and k141_1532_1

177. Cobalt (Co+2) transport via diffusion (extracellular to cytoplasm)
   Co2+ [cytosol] ⇌ Co2+ [extracellular space]
   Genes: k141_214_30 or k141_386_35

178. Cobalt transport via ABC system
   ATP [cytosol] + Co2+ [extracellular space] + H2O [cytosol] → ADP [cytosol] + Co2+ [cytosol] + H+ [cytosol] + Phosphate [cytosol]
   Genes: k141_1177_6 or k141_196_3 or (k141_196_4 and k141_604_1)

179. Copper transport via ABC system, EC 3.6.3.4
   ATP [cytosol] + Copper [extracellular space] + H2O [cytosol] → ADP [cytosol] + Copper [cytosol] + H+ [cytosol] + Phosphate [cytosol]
   Genes: k141_65_14

180. Copper export via ATPase, EC 3.6.3.4
   ATP [cytosol] + Copper [cytosol] + H2O [cytosol] → ADP [cytosol] + Copper [extracellular space] + H+ [cytosol] + Phosphate [cytosol]
   Genes: k141_65_14

181. D-methionine transport via ABC system
   ATP [cytosol] + H2O [cytosol] + D-Methionine [extracellular space] → ADP [cytosol] + H+ [cytosol] + D-Methionine [cytosol] + Phosphate [cytosol]
   Genes: k141_260_2 or (k141_260_1 and k141_260_2) or (k141_260_2 and k141_877_36) or (k141_1027_2 and k141_157_2 and k141_495_2)

182. Methionine antiporter
   H+ [extracellular space] + D-Methionine [cytosol] → H+ [cytosol] + D-Methionine [extracellular space]
   Genes: k141_404_157

183. Magnesium transport via ABC system, EC 3.6.3.2
   ATP [cytosol] + H2O [cytosol] + Magnesium [extracellular space] → ADP [cytosol] + H+ [cytosol] + Magnesium [cytosol] + Phosphate [cytosol]
   Genes: k141_386_35

184. Magnesium transport in/out via permease (no H+)
   Magnesium [cytosol] ⇌ Magnesium [extracellular space]
   Genes: k141_1549_172 or k141_214_30 or k141_386_35

185. Manganese transport via ABC system, EC 3.6.3.35
   ATP [cytosol] + H2O [cytosol] + Manganese [extracellular space] → ADP [cytosol] + H+ [cytosol] + Manganese [cytosol] + Phosphate [cytosol]
   Genes: k141_214_42 or k141_258_136 or (k141_214_42 and k141_452_1) or (k141_214_42 and k141_65_32)

186. T0034b, EC 3.6.3.35
   ATP [cytosol] + H2O [cytosol] + Manganese [cytosol] → ADP [cytosol] + H+ [cytosol] + Manganese [extracellular space] + Phosphate [cytosol]
   Genes: k141_452_1

187. Manganese transport in via proton symport
   H+ [extracellular space] + Manganese [extracellular space] → H+ [cytosol] + Manganese [cytosol]
   Genes: k141_648_73 or k141_929_2

188. Mn2t
   2 H+ [extracellular space] + Manganese [cytosol] → 2 H+ [cytosol] + Manganese [extracellular space]
   Genes: k141_648_73

189. Molybdate transport via ABC system, EC 3.6.3.29
   ATP [cytosol] + H2O [cytosol] + Molybdate [extracellular space] → ADP [cytosol] + H+ [cytosol] + Molybdate [cytosol] + Phosphate [cytosol]
   Genes: k141_196_3 or (k141_1279_15 and k141_877_35)

190. T06232b, EC 3.6.3.29
   ATP [cytosol] + H2O [cytosol] + Molybdate [cytosol] → ADP [cytosol] + H+ [cytosol] + Molybdate [extracellular space] + Phosphate [cytosol]
   Genes: k141_1279_15 and k141_877_35

191. D-ribose transport via ABC system, EC 3.6.3.17
   ATP [cytosol] + H2O [cytosol] + D-Ribose [extracellular space] → ADP [cytosol] + H+ [cytosol] + Phosphate [cytosol] + D-Ribose [cytosol]
   Genes: (k141_1473_2 and k141_34_2) or (k141_1473_3 and k141_34_1) or (k141_1502_4 and k141_34_2) or (k141_433_1 and k141_865_2) or (k141_75_2 and k141_965_1) or (k141_1473_2 and k141_1473_3 and k141_34_1) or (k141_1473_2 and k141_34_1 and k141_34_2) or (k141_1434_3 and k141_433_1 and k141_822_1 and k141_869_1)

192. D ribose transport out via ABC system
   ATP [cytosol] + H2O [cytosol] + D-Ribose [cytosol] → ADP [cytosol] + H+ [cytosol] + Phosphate [cytosol] + D-Ribose [extracellular space]
   Genes: k141_1473_2 and k141_1473_3 and k141_34_1

Subsystem: Transport